Path2Models BMID000000142424: One carbon pool by folate
Organism: Nitrososphaera gargensis (strain Ga9.2)
14 reactions and 10 genes.
The model assigns no subsystems; reactions are grouped by the KEGG pathway of their KEGG reaction, so a group may be only a fragment of its pathway. Arrows are two-way because the pipeline did not curate directions.

1. 5,10-Methylenetetrahydrofolate:glycine hydroxymethyltransferase, EC 2.1.2.1
   (6R)-5,10-methylenetetrahydrofolate + H2O + glycine <-> L-serine + (6S)-5,6,7,8-tetrahydrofolate  (intracellular)
   Genes: NGAR_RS15395

2. 10-Formyltetrahydrofolate:5'-phosphoribosylglycinamide formyltransferase, EC 2.1.2.2
   H(+) + N(2)-formyl-N(1)-(5-phospho-D-ribosyl)glycinamide(2-) + (6S)-5,6,7,8-tetrahydrofolate <-> 10-formyltetrahydrofolate(2-) + N(1)-(5-phospho-D-ribosyl)glycinamide(1-)  (intracellular)
   Genes: purN

3. 10-Formyltetrahydrofolate amidohydrolase, EC 3.5.1.10
   H2O + 10-formyltetrahydrofolate(2-) <-> H(+) + formate + (6S)-5,6,7,8-tetrahydrofolate  (intracellular)
   Genes: NGAR_RS10595

4. Formate:tetrahydrofolate ligase (ADP-forming), EC 3.5.4.9, 6.3.4.3
   ATP + formate + (6S)-5,6,7,8-tetrahydrofolate <-> 10-formyltetrahydrofolate(2-) + ADP + phosphate  (intracellular)
   Genes: purN

5. 5,10-Methenyltetrahydrofolate 5-hydrolase (decyclizing), EC 3.5.4.9, 6.3.4.3
   H2O + (6R)-5,10-methenyltetrahydrofolate <-> H(+) + 10-formyltetrahydrofolate(2-)  (intracellular)
   Genes: NGAR_RS10560

6. 10-Formyltetrahydrofolate:L-methionyl-tRNA N-formyltransferase, EC 2.1.2.9
   (6S)-5,6,7,8-tetrahydrofolate + N-formylmethionyl-tRNA(fMet) <-> 10-formyltetrahydrofolate(2-) + Met-tRNA(Met)  (intracellular)
   Genes: NGAR_RS02730

7. 10-Formyltetrahydrofolate:5'-phosphoribosyl-5-amino-4-imidazolecarboxamide formyltransferase, EC 2.1.2.3
   10-formyltetrahydrofolate(2-) + 5-amino-1-(5-phospho-D-ribosyl)imidazole-4-carboxamide(2-) <-> 5-formamido-1-(5-phospho-D-ribosyl)imidazole-4-carboxamide(2-) + (6S)-5,6,7,8-tetrahydrofolate  (intracellular)
   Genes: NGAR_RS01275 or NGAR_RS12900 or purN

8. 5-Methyltetrahydrofolate:L-homocysteine S-methyltransferase, EC 2.1.1.13, 2.1.1.14
   L-methionine zwitterion + (6S)-5,6,7,8-tetrahydrofolate <-> homocysteine zwitterion + 5-methyltetrahydrofolate(2-)  (intracellular)
   Genes: NGAR_RS02245 or NGAR_RS02260

9. R04326, EC 2.1.2.2
   H2O + N(1)-(5-phospho-D-ribosyl)glycinamide(1-) + (6R)-5,10-methenyltetrahydrofolate <-> 2 H(+) + N(2)-formyl-N(1)-(5-phospho-D-ribosyl)glycinamide(2-) + (6S)-5,6,7,8-tetrahydrofolate  (intracellular)
   Genes: purN

10. 5,10-Methylenetetrahydrofolate:D-alanine 2-hydroxymethyltransferase, EC 2.1.2.7
   D-alanine zwitterion + (6R)-5,10-methylenetetrahydrofolate + H2O <-> 2-methylserine zwitterion + (6S)-5,6,7,8-tetrahydrofolate  (intracellular)
   Genes: NGAR_RS15395

11. S-aminomethyldihydrolipoylprotein:(6S)-tetrahydrofolate aminomethyltransferase (ammonia-forming), EC 2.1.2.10
   NH4(+) + dihydrolipoylprotein + (6R)-5,10-methylenetetrahydrofolate <-> (6S)-5,6,7,8-tetrahydrofolate + S(8)-aminomethyldihydrolipoylprotein  (intracellular)
   Genes: NGAR_RS15395

12. 5,10-methylenetetrahydrofolate:NADP+ oxidoreductase, EC 1.5.1.5
   (6R)-5,10-methylenetetrahydrofolate + NADP(+) <-> (6R)-5,10-methenyltetrahydrofolate + NADPH  (intracellular)
   Genes: NGAR_RS10560

13. 5-Formyltetrahydrofolate cyclo-ligase (ADP-forming), EC 6.3.3.2
   H(+) + ATP + 5-Formyltetrahydrofolate <-> H(+) + (6R)-5,10-methenyltetrahydrofolate + ADP + phosphate  (intracellular)
   Genes: NGAR_RS10555

14. 5,10-methylenetetrahydrofolate:NAD+ oxidoreductase, EC 1.5.1.15, 1.5.1.5
   (6R)-5,10-methylenetetrahydrofolate + NAD(+) <-> NADH(2-) + (6R)-5,10-methenyltetrahydrofolate  (intracellular)
   Genes: NGAR_RS10560